2775506928_genes (wtscott31/megasphaera-mjr8396c-gem): glutaminyl-tRNAgln biosynthesis via transamidation
Organism: an organism or community that the file does not name
5 reactions and 3 genes.

1. L-Glutamine amidohydrolase (rxn00189_c0), EC 3.5.1.38, 3.5.1.1
   H2O + L-Glutamine -> NH3 + L-Glutamate  (cytosol)
   Genes: 2776382454

2. L-Glutamate:tRNA(Glu) ligase (AMP-forming) (rxn06937_c0), EC 6.1.1.17
   ATP + L-Glutamate + tRNA-Glu -> PPi + H+ + AMP + L-Glutamyl-tRNA-Glu  (cytosol)
   Genes: 2776382957

3. L-Asparagine amidohydrolase (rxn00342_c0), EC 3.5.1.38, 3.5.1.1
   H2O + L-Asparagine -> NH3 + L-Aspartate  (cytosol)
   Genes: 2776382454

4. L-Aspartate ammonia-lyase (rxn00347_c0), EC 4.3.1.1
   L-Aspartate -> NH3 + Fumarate  (cytosol)
   Genes: 2776382454 or 2776383191

5. D-Glutamine amidohydrolase (rxn01153_c0), EC 3.5.1.38, 3.5.1.1
   H2O + D-Glutamine -> NH3 + D-Glutamate  (cytosol)
   Genes: 2776382454